Phenylalanine metabolism in Pseudomonas stutzeri DSM 10701
Subsystem of Path2Models BMID000000142371, a genome-scale metabolic model of Pseudomonas stutzeri DSM 10701. It holds 10 reactions and 13 genes.
The model assigns no subsystems; reactions are grouped by the KEGG pathway of their KEGG reaction, so a group may be only a fragment of its pathway. Arrows are two-way because the pipeline did not curate directions.

1. Phenylpyruvate:oxygen oxidoreductase (hydroxylating,decarboxylating), EC 1.13.11.27
   CO(2) + (2-hydroxyphenyl)acetate ⇌ keto-phenylpyruvate + dioxygen  (intracellular)
   Genes: PSJM300_16280

2. L-Phenylalanine,tetrahydrobiopterin:oxygen oxidoreductase (4-hydroxylating), EC 1.14.16.1
   5,6,7,8-tetrahydrobiopterin + dioxygen + L-phenylalanine ⇌ H2O + D-erythro-7,8-dihydrobiopterin + L-tyrosine zwitterion  (intracellular)
   Genes: PSJM300_16230

3. L-Phenylalanine:oxygen oxidoreductase (deaminating), EC 1.4.3.2
   H2O + dioxygen + L-phenylalanine ⇌ NH4(+) + keto-phenylpyruvate + hydrogen peroxide  (intracellular)
   Genes: PSJM300_03890 or PSJM300_07900 or PSJM300_11405 or PSJM300_16240

4. D-phenylalanine:acceptor oxidoreductase (deaminating), EC 1.4.99.1
   H2O + D-phenylalanine zwitterion + an oxidized electron acceptor ⇌ NH4(+) + keto-phenylpyruvate + AH2  (intracellular)
   Genes: PSJM300_02340 or PSJM300_09330 or PSJM300_18870

5. L-phenylalanine:NAD+ oxidoreductase (deaminating), EC 1.4.1.20, 1.4.1.9
   H2O + NAD(+) + L-phenylalanine ⇌ H(+) + NADH(2-) + NH4(+) + keto-phenylpyruvate  (intracellular)
   Genes: PSJM300_03890 or PSJM300_07900 or PSJM300_11405 or PSJM300_16240

6. (S)-3-hydroxyacyl-CoA:NAD+ oxidoreductase, EC 1.1.1.157, 1.1.1.35
   H(+) + NADH(2-) + 3-oxoadipyl-CoA(5-) ⇌ 3-hydroxyadipyl-CoA + NAD(+)  (intracellular)
   Genes: PSJM300_06755

7. (3S)-3-hydroxyacyl-CoA hydro-lyase, EC 4.2.1.17
   H2O + 2,3-didehydroadipoyl-CoA ⇌ 3-hydroxyadipyl-CoA  (intracellular)
   Genes: PSJM300_06730 or PSJM300_10200 or PSJM300_06755

8. L-Phenylalanine:2-oxoglutarate aminotransferase, EC 2.6.1.1, 2.6.1.24, 2.6.1.42, 2.6.1.5, 2.6.1.57, 2.6.1.58, 2.6.1.60, 2.6.1.7, 2.6.1.9
   2-oxoglutarate + L-phenylalanine ⇌ keto-phenylpyruvate + L-glutamate  (intracellular)
   Genes: PSJM300_07900 or PSJM300_16240 or PSJM300_03890 or PSJM300_11405

9. L-phenylalanine:pyruvate aminotransferase, EC 2.6.1.58
   pyruvate + L-phenylalanine ⇌ keto-phenylpyruvate + L-alanine zwitterion  (intracellular)
   Genes: PSJM300_03890 or PSJM300_07900 or PSJM300_11405 or PSJM300_16240

10. Succinyl-CoA:acetyl-CoA C-acyltransferase, EC 2.3.1.-, 2.3.1.16, 2.3.1.174
   CoA + 3-oxoadipyl-CoA(5-) ⇌ acetyl-CoA(4-) + succinyl-CoA(5-)  (intracellular)
   Genes: PSJM300_11755